Lysine biosynthesis in Synechococcus sp. KORDI-49
Subsystem of KBase model GCF_000737575.1, a genome-scale metabolic model of Synechococcus sp. KORDI-49. It holds 7 reactions and 4 genes.
The model file names no subsystems; reactions are grouped by the subsystem or pathway that their identifiers have in BiGG, VMH, KEGG or MetaCyc, so a group may be only a fragment of its pathway.

- LL-2,6-Diaminopimelate ⇌ meso-2,6-Diaminopimelate in the cytosol. LL-2,6-Diaminoheptanedioate 2-epimerase (EC 5.1.1.7), encoded by KR49_RS01750.
- ATP + meso-2,6-Diaminopimelate + UDP-N-acetylmuramoyl-L-alanyl-D-glutamate → ADP + Phosphate + H+ + UDP-N-acetylmuramoyl-L-alanyl-D-gamma-glutamyl-meso-2-6-diaminopimelate in the cytosol. UDP-N-acetylmuramoyl-L-alanyl-D-glutamate:(L)-meso-2,6-diaminoheptanedioate gamma-ligase (ADP-forming) (EC 6.3.2.13), encoded by KR49_RS12040.
- ATP + Ala-Ala + UDP-N-acetylmuramoyl-L-alanyl-D-gamma-glutamyl-meso-2-6-diaminopimelate → ADP + Phosphate + H+ + UDP-N-acetylmuramoyl-L-alanyl-D-glutamyl-6-carboxy-L-lysyl-D-alanyl- D-alanine in the cytosol. UDP-N-acetylmuramoyl-L-alanyl-D-glutamyl-meso-2,6-diaminoheptanedioate:D-alanyl-D-alanine ligase(ADP-forming) (EC 6.3.2.10, 6.3.2.15), no gene assigned.
- H+ + meso-2,6-Diaminopimelate → CO2 + L-Lysine in the cytosol. meso-2,6-diaminoheptanedioate carboxy-lyase (L-lysine-forming) (EC 4.1.1.20), encoded by KR49_RS03170.
- L-2-Amino-6-oxopimelate → H2O + H+ + tetrahydrodipicolinate in the cytosol. rxn03012 (EC 3.5.99.-), no gene assigned.
- 2-Oxoglutarate + LL-2,6-Diaminopimelate ⇌ H2O + L-Glutamate + H+ + tetrahydrodipicolinate in the cytosol. LL-2,6-diaminoheptanedioate:2-oxoglutarate aminotransferase (EC 2.6.1.83), encoded by KR49_RS09760.
- NADPH + H+ + Dihydrodipicolinate → NADP + tetrahydrodipicolinate in the cytosol. 2,3,4,5-Tetrahydrodipicolinate:NADP+ oxidoreductase (EC 1.3.1.26), no gene assigned.

Genes: KR49_RS01750, KR49_RS12040, KR49_RS03170, KR49_RS09760